Ubiquinone and other terpenoid-quinone biosynthesis in Mycobacterium tuberculosis (strain CCDC5079)
Subsystem of Path2Models BMID000000142638, a genome-scale metabolic model of Mycobacterium tuberculosis (strain CCDC5079). It holds 12 reactions and 11 genes.
The model assigns no subsystems; reactions are grouped by the KEGG pathway of their KEGG reaction, so a group may be only a fragment of its pathway. Arrows are two-way because the pipeline did not curate directions.

- H2O + 1,4-dihydroxy-2-naphthoyl-CoA(4-) ⇌ H(+) + 4-(2'-carboxyphenyl)-4-oxobutyryl-CoA in the intracellular. 4-(2-carboxyphenyl)-4-oxobutanoyl-CoA dehydratase (cyclizing) (EC 4.1.3.36), encoded by CCDC5079_0515.
- diphosphate(3-) + AMP + 4-(2'-carboxyphenyl)-4-oxobutyryl-CoA ⇌ CoA + 2-succinatobenzoate + ATP in the intracellular. O-Succinylbenzoate:CoA ligase (AMP-forming) (EC 6.2.1.26), encoded by CCDC5079_0510.
- 2-succinatobenzoate + H2O ⇌ (1R,6R)-2-(3-carboxylatopropanoyl)-6-hydroxycyclohexa-2,4-diene-1-carboxylate in the intracellular. (1R,6R)-6-hydroxy-2-succinylcyclohexa-2,4-diene-1-carboxylate hydrolyase (2-succinylbenzoate-forming) (EC 4.2.1.113), encoded by CCDC5079_0519.
- chorismate(2-) ⇌ isochorismate(2-) in the intracellular. chorismate hydroxymutase (EC 5.4.4.2, 5.4.99.6), encoded by CCDC5079_2967 or CCDC5079_2206.
- H(+) + 2-oxoglutarate + isochorismate(2-) ⇌ CO(2) + 2-succinyl-5-enolpyruvyl-6-hydroxy-3-cyclohexene-1-carboxylate in the intracellular. 2-succinyl-5-enolpyruvyl-6-hydroxy-3-cyclohexene-1-carboxylate synthase (EC 2.2.1.9), encoded by CCDC5079_0521.
- 1,4-dihydroxy-2-naphthoate + all-trans-Octaprenyl diphosphate ⇌ diphosphate(3-) + CO(2) + 2-Demethylmenaquinone in the intracellular. all-trans-polyprenyl diphosphate:1,4-dihydroxy-2-naphthoate polyprenyltransferase (EC 2.5.1.74), encoded by CCDC5079_0502.
- H(+) + S-adenosyl-L-homocysteine + Menaquinone ⇌ S-adenosyl-L-methionine + 2-Demethylmenaquinone in the intracellular. S-adenosyl-L-methione:demethylmenaquinone methyltransferase (EC 2.1.1.163), encoded by CCDC5079_0524.
- H(+) + Phylloquinone + S-adenosyl-L-homocysteine ⇌ S-adenosyl-L-methionine + demethylphylloquinone in the intracellular. R06859 (EC 2.1.1.163), encoded by CCDC5079_0524.
- 1,4-dihydroxy-2-naphthoate + Phytyl diphosphate ⇌ diphosphate(3-) + CO(2) + demethylphylloquinone in the intracellular. R06858 (EC 2.5.1.-), encoded by CCDC5079_0502.
- S-adenosyl-L-homocysteine + 2-Polyprenyl-3-methyl-6-methoxy-1,4-benzoquinone ⇌ S-adenosyl-L-methionine + 2-Polyprenyl-6-methoxy-1,4-benzoquinone in the intracellular. R08774 (EC 2.1.1.201), encoded by CCDC5079_0524.
- H(+) + S-adenosyl-L-homocysteine + 2-Octaprenyl-3-methyl-6-methoxy-1,4-benzoquinone ⇌ S-adenosyl-L-methionine + 6-methoxy-2-octaprenyl-1,4-benzoquinone in the intracellular. methyltransferase (EC 2.1.1.163, 2.1.1.201), encoded by CCDC5079_0524.
- 2-oxoglutarate + L-tyrosine zwitterion ⇌ 3-(4-hydroxyphenyl)pyruvate + L-glutamate in the intracellular. L-tyrosine:2-oxoglutarate aminotransferase (EC 2.6.1.1, 2.6.1.5, 2.6.1.57, 2.6.1.9), encoded by CCDC5079_1477 or CCDC5079_2068 or CCDC5079_3500.